Pseudomonas_A_stutzeri_MAG_01_testmultiplegenomes (TheMEMOLab/SalmonMicrobialGenomeAtlas_SMGA): Beta-alanine metabolism
Organism: an organism or community that the file does not name
5 reactions and 9 genes.

reaction | equation | compartment | EC | gene rule | PMID
Aminobutyraldehyde Dehydrogenase | 4-Aminobutanal + H2O + NAD+ → 4-Aminobutanoate + 2 H+ + NADH | cytosol | 1.2.1.-, 1.2.1.19, 1.2.1.3 | Pseudomonas_A_stutzeri_MAG_01__testmultiplegenomes.RAST.CDS.1568 or Pseudomonas_A_stutzeri_MAG_01__testmultiplegenomes.RAST.CDS.1800 or Pseudomonas_A_stutzeri_MAG_01__testmultiplegenomes.RAST.CDS.1799 or Pseudomonas_A_stutzeri_MAG_01__testmultiplegenomes.RAST.CDS.411 or Pseudomonas_A_stutzeri_MAG_01__testmultiplegenomes.RAST.CDS.1164 or Pseudomonas_A_stutzeri_MAG_01__testmultiplegenomes.RAST.CDS.3381 | -
4-Aminobutyraldehyde:nad[c]+ oxidoreductase | 4-Aminobutanal + H2O + NADP+ ⇌ 4-Aminobutanoate + 2 H+ + NADPH | cytosol | - | Pseudomonas_A_stutzeri_MAG_01__testmultiplegenomes.RAST.CDS.1568 or Pseudomonas_A_stutzeri_MAG_01__testmultiplegenomes.RAST.CDS.1799 or Pseudomonas_A_stutzeri_MAG_01__testmultiplegenomes.RAST.CDS.1800 or Pseudomonas_A_stutzeri_MAG_01__testmultiplegenomes.RAST.CDS.3381 or Pseudomonas_A_stutzeri_MAG_01__testmultiplegenomes.RAST.CDS.1164 or Pseudomonas_A_stutzeri_MAG_01__testmultiplegenomes.RAST.CDS.411 | -
Aspartate 1-Decarboxylase | L-aspartate + H+ → beta-alanine + CO2 | cytosol | 4.1.1.11, 4.1.1.15 | Pseudomonas_A_stutzeri_MAG_01__testmultiplegenomes.RAST.CDS.852 | -
B-alanine-pyruvate aminotransferase | beta-alanine + Pyruvate ⇌ L-alanine + 3-oxopropanoate | cytosol | 2.6.1.18 | Pseudomonas_A_stutzeri_MAG_01__testmultiplegenomes.RAST.CDS.3380 or Pseudomonas_A_stutzeri_MAG_01__testmultiplegenomes.RAST.CDS.4666 | -
Beta-Aminopropion Aldehyde:NAD+ Oxidoreductase | beta-Aminopropion aldehyde + H2O + NAD+ → beta-alanine + 2 H+ + NADH | cytosol | - | Pseudomonas_A_stutzeri_MAG_01__testmultiplegenomes.RAST.CDS.3381 or Pseudomonas_A_stutzeri_MAG_01__testmultiplegenomes.RAST.CDS.411 or Pseudomonas_A_stutzeri_MAG_01__testmultiplegenomes.RAST.CDS.1164 or Pseudomonas_A_stutzeri_MAG_01__testmultiplegenomes.RAST.CDS.1799 or Pseudomonas_A_stutzeri_MAG_01__testmultiplegenomes.RAST.CDS.1800 or Pseudomonas_A_stutzeri_MAG_01__testmultiplegenomes.RAST.CDS.1568 | -

Genes: Pseudomonas_A_stutzeri_MAG_01__testmultiplegenomes.RAST.CDS.1568, Pseudomonas_A_stutzeri_MAG_01__testmultiplegenomes.RAST.CDS.1800, Pseudomonas_A_stutzeri_MAG_01__testmultiplegenomes.RAST.CDS.1799, Pseudomonas_A_stutzeri_MAG_01__testmultiplegenomes.RAST.CDS.411, Pseudomonas_A_stutzeri_MAG_01__testmultiplegenomes.RAST.CDS.1164, Pseudomonas_A_stutzeri_MAG_01__testmultiplegenomes.RAST.CDS.3381, Pseudomonas_A_stutzeri_MAG_01__testmultiplegenomes.RAST.CDS.3380, Pseudomonas_A_stutzeri_MAG_01__testmultiplegenomes.RAST.CDS.4666, Pseudomonas_A_stutzeri_MAG_01__testmultiplegenomes.RAST.CDS.852